One subsystem of AGORA2 Escherichia coli PA47, a genome-scale metabolic model of Escherichia coli PA47, version 2.01: 7 reactions and 9 genes.

1. Sulfate adenyltransferase, EC 2.7.7.4
   ATP + GTP + H2O + sulfate => 5-adenylyl sulfate(2-) + GDP + phosphate + Diphosphate  (cytosol)
   Genes: BC45_RS08170 and BC45_RS08165

2. Taurine dioxygenase, EC 1.14.11.17
   2-Oxoglutarate + O2 + Taurine => Aminoacetaldehyde + CO2 + H+ + Sulfite + Succinate  (cytosol)
   Genes: BC45_RS21205

3. sulfite reductase (NADPH2), EC 1.8.1.2
   5 H+ + 3 NADPH + Sulfite => 3 H2O + Hydrogen sulfide + 3 NADP+  (cytosol)
   Genes: 1005512.3.3487_14.peg or 1005512.3.3488_15.peg

4. Thiosulfate Sulfurtransferase, EC 2.8.1.1
   hydrogen cyanide + thiosulfate(2-) <=> H+ + Sulfite + thiocyanate  (cytosol)
   Genes: BC45_RS05245

5. FMN-dependent monooxygenase taurine
   Reduced FMN + O2 + Taurine => Aminoacetaldehyde + FMN + H2O + H+ + Sulfite  (cytosol)
   Genes: BC45_RS18310

6. AMP,sulfite:thioredoxin-disulfide oxidoreductase(adenosine-5-phosphosulfate-forming), EC 1.8.4.10
   H2O + Phosphoadenosine phosphosulfate + Reduced thioredoxin => AMP + 2 H+ + phosphate + Sulfite + Oxidized thioredoxin  (cytosol)
   Genes: unknown gene and BC45_RS08115

7. Thioredoxin reductase (EC 1.8.1.9)
   H+ + NADPH + Oxidized thioredoxin <=> NADP+ + Reduced thioredoxin  (cytosol)
   Genes: BC45_RS18535

Subsystem: Sulfur metabolism